Glyoxylate Metabolism in an organism or community that the file does not name
Subsystem of jmc_EC_iJO_KO (jeremymchacon/comets_protocols), a genome-scale metabolic model of an organism or community that the file does not name. It holds 4 reactions.
The model file names no subsystems; reactions are grouped by the subsystem or pathway that their identifiers have in BiGG, VMH, KEGG or MetaCyc, so a group may be only a fragment of its pathway.

- 2 Glyoxylate + H+ -> 2-Hydroxy-3-oxopropanoate + CO2 in the cytosol. Glyoxalate carboligase (EC 4.1.1.47), no gene assigned.
- ATP C10H12N5O13P3 + (R)-Glycerate -> 3-Phospho-D-glycerate + ADP C10H12N5O10P2 + H+ in the cytosol. Glycerate kinase (EC 2.7.1.31), no gene assigned.
- Glyoxylate + H+ + Nicotinamide adenine dinucleotide - reduced -> Glycolate C2H3O3 + Nicotinamide adenine dinucleotide in the cytosol. Glycolate dehydrogenase (NAD) (EC 1.1.1.26, 1.1.1.29, 1.1.1.79), no gene assigned.
- Glyoxylate + H+ + Nicotinamide adenine dinucleotide phosphate - reduced -> Glycolate C2H3O3 + Nicotinamide adenine dinucleotide phosphate in the cytosol. Glycolate dehydrogenase (NADP) (EC 1.1.1.79), no gene assigned.